Cardiolipin Biosynthesis CL(18:4(6Z,9Z,12Z,15Z)/20:4(5Z,8Z,11Z,14Z)/18:1(9Z)/16:1(9Z)) (SMP0250007)

Organism: Homo sapiens
Category: Metabolite Pathway / Metabolic

Reactions among these elements:
1. Dihydroxyacetone phosphate + NADH => Glycerol 3-phosphate + NAD; catalysed by Glycerol-3-phosphate dehydrogenase [NAD(+)], cytoplasmic (GPD1)
2. Stearidonoyl-CoA + Glycerol 3-phosphate => Coenzyme A + LysoPA(18:4(6Z,9Z,12Z,15Z)/0:0); catalysed by Glycerol-3-phosphate acyltransferase (GPAM)
3. LysoPA(18:4(6Z,9Z,12Z,15Z)/0:0) + Arachidonyl-CoA => Coenzyme A + PA(18:4(6Z,9Z,12Z,15Z)/20:4(5Z,8Z,11Z,14Z)); catalysed by 1-Acyl-sn-glycerol-3-phosphate acyltransferase epsilon

Proteins:
Glycerol-3-phosphate dehydrogenase [NAD(+)], cytoplasmic (GPD1, P21695); 1-Acyl-sn-glycerol-3-phosphate acyltransferase epsilon (AGPAT5, Q9NUQ2); Phosphatidate cytidylyltransferase 2 (CDS2, O95674); CDP-diacylglycerol--glycerol-3-phosphate 3-phosphatidyltransferase, mitochondrial (PGS1, Q32NB8); Phosphatidylglycerophosphatase and protein-tyrosine phosphatase 1 (PTPMT1, Q8WUK0); Cardiolipin synthase (CRLS1, Q9UJA2); Glycerol-3-phosphate acyltransferase

Genes in the diagram:
GPAM

Metabolites:
Arachidonyl-CoA; CDP-DG(18:1(9Z)/16:1(9Z)); Coenzyme A; Cytidine monophosphate; Cytidine triphosphate; Dihydroxyacetone phosphate; Glycerol 3-phosphate; Hydrogen Ion; LysoPA(18:4(6Z,9Z,12Z,15Z)/0:0); NAD; NADH; PA(18:4(6Z,9Z,12Z,15Z)/20:4(5Z,8Z,11Z,14Z)); PG(16:0/16:0); Phosphate; Pyrophosphate; Stearidonoyl-CoA; Water

Description:
Cardiolipin (CL) is an important component of the inner mitochondrial membrane where it constitutes about 20% of the total lipid composition. It is essential for the optimal function of numerous enzymes that are involved in mitochondrial energy metabolism (Wikipedia). Cardiolipin biosynthesis occurs mainly in the mitochondria, but there also exists an alternative synthesis route for CDP-diacylglycerol that takes place in the endoplasmic reticulum. This second route may supplement this pathway. All membrane-localized enzymes are coloured dark green in the image. First, dihydroxyacetone phosphate (or glycerone phosphate) from glycolysis is used by the cytosolic enzyme glycerol-3-phosphate dehydrogenase [NAD(+)] to synthesize sn-glycerol 3-phosphate. Second, the mitochondrial outer membrane enzyme glycerol-3-phosphate acyltransferase esterifies an acyl-group to the sn-1 position of sn-glycerol 3-phosphate to form 1-acyl-sn-glycerol 3-phosphate (lysophosphatidic acid or LPA). Third, the enzyme 1-acyl-sn-glycerol-3-phosphate acyltransferase converts LPA into phosphatidic acid (PA or 1,2-diacyl-sn-glycerol 3-phosphate) by esterifying an acyl-group to the sn-2 position of the glycerol backbone. PA is then transferred to the inner mitochondrial membrane to continue cardiolipin synthesis. Fourth, magnesium-dependent phosphatidate cytidylyltransferase catalyzes the conversion of PA into CDP-diacylglycerol. Fifth, CDP-diacylglycerol--glycerol-3-phosphate 3-phosphatidyltransferase synthesizes phosphatidylglycerophosphate (PGP). Sixth, phosphatidylglycerophosphatase and protein-tyrosine phosphatase dephosphorylates PGP to form phosphatidylglycerol (PG). Last, cardiolipin synthase catalyzes the synthesis of cardiolipin by transferring a phosphatidyl group from a second CDP-diacylglycerol to PG. It requires a divalent metal cation cofactor.

References:
PMID 16678169, PMID 21173190, PMID 22409430, PMID 18238778, PMID 16460752, PMID 24549054, PMID 7772607, PMID 14702039, PMID 17974005